# Phosphatidylethanolamine Biosynthesis PE(22:2(13Z,16Z)/20:4(5Z,8Z,11Z,14Z)) (SMP0015710, PW016582)

Organism: Homo sapiens
Category: Metabolite Pathway / Metabolic

## Summary
Phosphatidylethanolamines (PE) are a class of phospholipids that incorporate a phosphoric acid headgroup into a diacylglycerol backbone. They are the second most abundant phospholipid in eukaryotic cell membranes, and contrary to phosphatidylcholine, it is concentrated with phosphatidylserine in the cell membrane's inner leaflet. In Homo sapiens, there exist two phosphatidylethanolamine biosynthesis pathways. In the visualization, all enzymes that are dark green in colour are membrane-localized. The first pathway synthesizes phosphatidylethanolamine from ethanolamine via the Kennedy pathway. First, the cytosol-localized enzyme choline/ethanolamine kinase catalyzes the conversion of choline into phosphocholine. Second, choline-phosphate cytidylyltransferase, localized to the endoplasmic reticulum membrane, catalyzes the conversion of phosphocholine to CDP-choline. Last, choline/ethanolaminephosphotransferase catalyzes phosphatidylcholine biosynthesis from CDP-choline. It requires either magnesium or manganese ions as cofactors. Phosphatidylethanolamine is also synthesized from phosphatidylserine at the mitochondrial inner membrane by phosphatidylserine decarboxylase. Phosphatidylserine, itself, is synthesized using a base-exchange reaction with phosphatidylcholine. This reaction is catalyzed by phosphatidylserine synthase which is located in the endoplasmic reticulum membrane.

## Steps
1. Ethanolamine + Adenosine triphosphate => Adenosine diphosphate + Hydrogen Ion + O-Phosphoethanolamine; catalysed by Choline kinase alpha (CHKA); EC 2.7.1.82
2. Cytidine triphosphate + O-Phosphoethanolamine => CDP-Ethanolamine + Pyrophosphate; catalysed by Ethanolamine-phosphate cytidylyltransferase (PCYT2); EC 2.7.7.14
3. CDP-Ethanolamine + DG(22:2(13Z,16Z)/20:4(5Z,8Z,11Z,14Z)/0:0) => Cytidine monophosphate + PE(22:2(13Z,16Z)/20:4(5Z,8Z,11Z,14Z)); catalysed by Choline/ethanolaminephosphotransferase 1 (CEPT1)
4. PC(22:2(13Z,16Z)/20:4(5Z,8Z,11Z,14Z)) + L-Serine => Choline + PS(22:2(13Z,16Z)/20:4(5Z,8Z,11Z,14Z)); catalysed by Phosphatidylserine synthase 1 (PTDSS1); EC 2.7.8.-
5. PS(22:2(13Z,16Z)/20:4(5Z,8Z,11Z,14Z)) => PE(22:2(13Z,16Z)/20:4(5Z,8Z,11Z,14Z)) + Carbon dioxide; catalysed by Phosphatidylserine decarboxylase proenzyme (PISD)

## Linked pathways
Phosphatidylcholine Biosynthesis via PC(22:2(13Z,16Z)/20:4(5Z,8Z,11Z,14Z))

## Proteins
Phosphatidylserine synthase 1 (PTDSS1, P48651); Phosphatidylserine decarboxylase proenzyme (PISD, Q9UG56); Ethanolamine-phosphate cytidylyltransferase (PCYT2, Q99447); Choline/ethanolaminephosphotransferase 1 (CEPT1, Q9Y6K0); Choline kinase alpha (CHKA, P35790)

## Metabolites
Adenosine diphosphate; Adenosine triphosphate; CDP-Ethanolamine; Carbon dioxide; Choline; Cytidine monophosphate; Cytidine triphosphate; DG(22:2(13Z,16Z)/20:4(5Z,8Z,11Z,14Z)/0:0); Ethanolamine; Hydrogen Ion; L-Serine; O-Phosphoethanolamine; PC(22:2(13Z,16Z)/20:4(5Z,8Z,11Z,14Z)); PE(22:2(13Z,16Z)/20:4(5Z,8Z,11Z,14Z)); PS(22:2(13Z,16Z)/20:4(5Z,8Z,11Z,14Z)); Pyrophosphate

## References
PMID 22791820, PMID 10893425, PMID 19915674, PMID 1618328, PMID 16554811, PMID 15489334, PMID 9083101, PMID 14702039